Lachnoclostridium_1 (cgj-tang/MAMBO_MCMC_run), a genome-scale metabolic model of an organism or community that the file does not name: subsystems with one or two reactions
The model file names no subsystems; reactions are grouped by the subsystem or pathway that their identifiers have in BiGG, VMH, KEGG or MetaCyc, so a group may be only a fragment of its pathway.

1. ATP:acetate phosphotransferase, EC 2.7.2.1, 2.7.2.15
   ATP + Acetate + H+ <-> ADP + Acetylphosphate  (cytosol_0)
   Genes: kb|g.1050.peg.441
2. Acetyl-CoA:orthophosphate acetyltransferase, EC 2.3.1.8
   Phosphate + Acetyl-CoA + H+ <-> CoA + Acetylphosphate  (cytosol_0)
   Genes: kb|g.1050.peg.321
Subsystem: Taurine and hypotaurine metabolism

1. ATP:lipoate adenylyltransferase, EC 2.7.7.63
   ATP + H+ + Lipoate <-> PPi + Lipoyl-AMP  (cytosol_0)
   Genes: kb|g.1050.peg.171
Subsystem: Lipoic acid metabolism

1. Spermidine acetyltransferase, EC 2.3.1.57
   Acetyl-CoA + Spermidine -> CoA + H+ + N1-Acetylspermidine  (cytosol_0)
   Genes: (kb|g.1050.peg.1028) or (kb|g.1050.peg.2957)
Subsystem: spermine and spermidine degradation I

1. rxn04454, EC 4.2.99.21
   Isochorismate -> Pyruvate + SALC  (cytosol_0)
   Genes: kb|g.1050.peg.852
Subsystem: Biosynthesis of siderophore group nonribosomal peptides

1. S-(5-deoxy-D-ribos-5-yl)-L-homocysteine homocysteine-lyase, EC 4.4.1.21
   S-Ribosylhomocysteine -> Homocysteine + 4-5-dihydroxy-2-3-pentanedione  (cytosol_0)
   Genes: kb|g.1050.peg.4005
Subsystem: S-adenosyl-L-methionine cycle I

1. Superoxide:superoxide oxidoreductase, EC 1.15.1.1
   2 O2- -> O2 + H2O2  (cytosol_0)
   Genes: kb|g.1050.peg.1984
Subsystem: superoxide radicals degradation

1. ATP:D-fructose-6-phosphate 1-phosphotransferase, EC 2.7.1.11
   ATP + D-fructose-6-phosphate <-> ADP + D-fructose-1,6-bisphosphate  (cytosol_0)
   Genes: kb|g.1050.peg.2386
2. D-Fructose-1,6-bisphosphate D-glyceraldehyde-3-phosphate-lyase, EC 4.1.2.13
   D-fructose-1,6-bisphosphate <-> Glycerone-phosphate + Glyceraldehyde3-phosphate  (cytosol_0)
   Genes: kb|g.1050.peg.3376
Subsystem: Methane metabolism

1. methylmalonate-semialdehyde dehydrogenase (propanol), EC 1.2.1.-, 1.2.1.87
   NAD + CoA + Propanal <-> NADH + H+ + Propionyl-CoA  (cytosol_0)
   Genes: kb|g.1050.peg.234
Subsystem: Xylene degradation

1. ATP:selenide, water phosphotransferase, EC 2.7.9.3
   H2O + ATP + Selenide <-> Phosphate + AMP + 2 H+ + Selenophosphate  (cytosol_0)
   Genes: kb|g.1050.peg.344
Subsystem: Selenocompound metabolism

1. GTP 7,8-8,9-dihydrolase, EC 3.5.4.16
   H2O + GTP -> Formate + H+ + 7,8-Dihydroneopterin 3'-triphosphate  (cytosol_0)
   Genes: kb|g.1050.peg.1776
2. 1,4-dihydroxy-2-naphthoate octaprenyltransferase, EC 2.5.1.74
   H+ + 1-4-Dihydroxy-2-naphthoate + Farnesylfarnesylgeraniol -> CO2 + PPi + 2-Demethylmenaquinol 8  (cytosol_0)
   Genes: unknown gene
Subsystem: superpathway of chorismate metabolism

1. L-Alanine racemase, EC 5.1.1.1
   L-Alanine <-> D-Alanine  (cytosol_0)
   Genes: kb|g.1050.peg.4099
2. D-AlanineD-Alanine ligase (ADP-forming), EC 6.3.2.4
   ATP + 2 D-Alanine -> ADP + Phosphate + H+ + Ala-Ala  (cytosol_0)
   Genes: (kb|g.1050.peg.3154) or (kb|g.1050.peg.3800) or (kb|g.1050.peg.730)
Subsystem: D-Alanine metabolism

1. ATP:riboflavin 5'-phosphotransferase, EC 2.7.1.26
   ATP + Riboflavin <-> ADP + FMN  (cytosol_0)
   Genes: (kb|g.1050.peg.2368) and (kb|g.1050.peg.2368)
2. ATP:FMN adenylyltransferase, EC 2.7.7.2
   ATP + FMN -> PPi + FAD  (cytosol_0)
   Genes: (kb|g.1050.peg.2368) and (kb|g.1050.peg.2368)
Subsystem: Riboflavin metabolism

1. D-glycero-D-manno-heptose 1,7-bisphosphate phosphatase, EC 3.1.3.82
   H2O + D-Glycero-D-manno-heptose1-7-bisphosphate -> Phosphate + H+ + D-Glycero-D-manno-heptose1-phosphate  (cytosol_0)
   Genes: kb|g.1050.peg.280
Subsystem: Lipopolysaccharide biosynthesis

1. acetaldehyde:NAD+ oxidoreductase (CoA-acetylating), EC 1.2.1.10
   NAD + CoA + Acetaldehyde <-> NADH + Acetyl-CoA + H+  (cytosol_0)
   Genes: (kb|g.1050.peg.181) or (kb|g.1050.peg.3873)
2. L-Phenylalanine:2-oxoglutarate aminotransferase, EC 2.6.1.1, 2.6.1.5, 2.6.1.57
   2-Oxoglutarate + L-Phenylalanine <-> L-Glutamate + Phenylpyruvate  (cytosol_0)
   Genes: (kb|g.1050.peg.2825) or ((kb|g.1050.peg.2930) and unknown gene)
Subsystem: Phenylalanine metabolism

1. Glycerol:NAD+ oxidoreductase, EC 1.1.1.-, 1.1.1.1, 1.1.1.21
   NAD + Glycerol <-> NADH + H+ + D-Glyceraldehyde  (cytosol_0)
   Genes: (kb|g.1050.peg.181) or (kb|g.1050.peg.980) or (kb|g.1050.peg.3873) or (kb|g.1050.peg.1240)
2. ATP:glycerol 3-phosphotransferase, EC 2.7.1.30
   ATP + Glycerol <-> ADP + Glycerol-3-phosphate  (cytosol_0)
   Genes: kb|g.1050.peg.3720
Subsystem: Glycerolipid metabolism

1. GGTT, EC 2.5.1.81
   Isopentenyldiphosphate + Geranylgeranyl diphosphate -> PPi + pendp  (cytosol_0)
   Genes: ((kb|g.1050.peg.3820) or (kb|g.1050.peg.2850)) or (kb|g.1050.peg.1697)
Subsystem: ophiobolin F biosynthesis

1. membrane alanyl aminopeptidase, EC 3.4.11.1, 3.4.11.2, 3.4.11.23
   H2O + Cys-Gly <-> Glycine + L-Cysteine  (cytosol_0)
   Genes: (kb|g.1050.peg.1671) or (kb|g.1050.peg.2802) or ((kb|g.1050.peg.3885) or (kb|g.1050.peg.2995)) or (kb|g.1050.peg.1206)
2. glutathione hydralase (periplasmic), EC 2.3.2.2, 3.4.19.13
   L-Glutamate + Cys-Gly -> H2O + GSH  (cytosol_0)
   Genes: unknown gene
Subsystem: Glutathione metabolism

1. stearoyl-glycerol-3-phosphate O-acyltransferase, EC 2.3.1.15
   Glycerol-3-phosphate + strcoa -> CoA + 1-octadecanoyl-sn-glycerol 3-phosphate  (cytosol_0)
   Genes: ((kb|g.1050.peg.1794) or (kb|g.1050.peg.1700)) and (kb|g.1050.peg.1054)
Subsystem: superpathway of phospholipid biosynthesis I (bacteria)

1. D-Fructose 6-phosphate:D-glyceraldehyde-3-phosphate glycolaldehyde, EC 2.2.1.1
   D-fructose-6-phosphate + Glyceraldehyde3-phosphate <-> D-Xylulose5-phosphate + D-Erythrose4-phosphate  (cytosol_0)
   Genes: kb|g.1050.peg.160
2. Sedoheptulose 1,7-bisphosphate D-glyceraldehyde-3-phosphate-lyase, EC 4.1.2.-, 4.1.2.13
   Sedoheptulose 1,7-bisphosphate <-> Glycerone-phosphate + D-Erythrose4-phosphate  (cytosol_0)
   Genes: kb|g.1050.peg.3376
Subsystem: Carbon fixation in photosynthetic organisms

1. Phosphoenolpyruvate:glycerone phosphotransferase, EC 2.7.1.121
   Phosphoenolpyruvate + Glycerone <-> Pyruvate + Glycerone-phosphate  (cytosol_0)
   Genes: (kb|g.1050.peg.963) or (kb|g.1050.peg.935)
Subsystem: glycerol degradation V

1. ATP synthase (four protons for one ATP), EC 3.6.3.14, 7.1.2.2
   ADP [cytosol_0] + Phosphate [cytosol_0] + 4 H+ [extracellular_0] <-> H2O [cytosol_0] + ATP [cytosol_0] + 3 H+ [cytosol_0]
   Genes: (kb|g.1050.peg.3550) and (kb|g.1050.peg.3570) and (kb|g.1050.peg.3811) and (kb|g.1050.peg.3118) and (kb|g.1050.peg.3120) and (kb|g.1050.peg.3347) and (kb|g.1050.peg.3640) and (kb|g.1050.peg.3819) and (kb|g.1050.peg.3986)
Subsystem: ATP biosynthesis

1. ATP:Sedoheptulose 7-phosphate 1-phosphotransferase, EC 2.7.1.11
   ATP + Sedoheptulose7-phosphate <-> ADP + Sedoheptulose 1,7-bisphosphate  (cytosol_0)
   Genes: kb|g.1050.peg.2386
Subsystem: sedoheptulose bisphosphate bypass

1. D-lactate dehydrogenase, EC 1.1.-.-, 1.1.2.4, 1.1.5.-
   D-Lactate + Ubiquinone-8 -> Pyruvate + Ubiquinol-8  (cytosol_0)
   Genes: kb|g.1050.peg.1780
Subsystem: superpathway of methylglyoxal degradation

1. AMP,sulfite:(FAD) oxidoreductase, EC 1.8.99.2
   APS + FADH2 -> FAD + AMP + Sulfite  (cytosol_0)
   Genes: (kb|g.1050.peg.633) and (kb|g.1050.peg.485)
Subsystem: Sulfur metabolism

1. NADH dehydrogenase (ubiquinone-8 ), EC 1.6.5.2, 1.6.5.3, 1.6.5.9
   NADH + H+ + Ubiquinone-8 -> NAD + Ubiquinol-8  (cytosol_0)
   Genes: (kb|g.1050.peg.1130) or (kb|g.1050.peg.660)
2. succinate dehydrogenase (irreversible), EC 1.3.5.1, 1.3.99.1
   Succinate + Ubiquinone-8 <-> Fumarate + Ubiquinol-8  (cytosol_0)
   Genes: unknown genes and ((kb|g.1050.peg.3063) or (kb|g.1050.peg.2471))
Subsystem: aerobic respiration I (cytochrome c)

1. Citrate oxaloacetate-lyase ((pro-3S)-CH2COO- -> acetyl-CoA), EC 2.3.3.1, 2.3.3.16, 2.3.3.3
   H2O + Acetyl-CoA + Oxaloacetate -> CoA + H+ + Citrate  (cytosol_0)
   Genes: kb|g.1050.peg.3005
Subsystem: Citrate cycle (TCA cycle)

1. L-Tryptophan:oxygen 2-oxidoreductase(decarboxylating), EC 1.13.12.3
   O2 + L-Tryptophan -> H2O + CO2 + Indole-3-acetamide  (cytosol_0)
   Genes: kb|g.1050.peg.2012
Subsystem: Tryptophan metabolism

1. L-Aspartate-4-semialdehyde hydro-lyase (adding pyruvate and, EC 4.2.1.52
   Pyruvate + L-Aspartate4-semialdehyde -> 2 H2O + H+ + Dihydrodipicolinate  (cytosol_0)
   Genes: (kb|g.1050.peg.3934) or (kb|g.1050.peg.2286)
Subsystem: L-lysine biosynthesis I

1. Biotin:CoA ligase (AMP-forming), EC 6.2.1.11, 6.3.4.10, 6.3.4.11
   PPi + Biotinyl-5-AMP -> ATP + H+ + BIOT  (cytosol_0)
   Genes: kb|g.1050.peg.2025
Subsystem: Biotin metabolism

1. dihydoorotic acid dehydrogenase (quinone8), EC 1.3.3.1, 1.3.5.2
   S-Dihydroorotate + Ubiquinone-8 -> Orotate + Ubiquinol-8  (cytosol_0)
   Genes: (kb|g.1050.peg.1199) and (kb|g.1050.peg.1132)
Subsystem: superpathway of histidine, purine, and pyrimidine biosynthesis

1. rxn02527, EC 1.1.1.-
   NADH + H+ + Butanal <-> NAD + n-Butanol  (cytosol_0)
   Genes: (kb|g.1050.peg.1534) and unknown gene
Subsystem: Butanoate metabolism

1. Farnesyl diphosphate:Isopentenyl diphosphate farnesyl transferase, EC 2.5.1.-
   Isopentenyldiphosphate + Farnesyldiphosphate -> PPi + trans,trans,cis-Geranylgeranyl diphosphate  (cytosol_0)
   Genes: kb|g.1050.peg.1800
Subsystem: rubber biosynthesis

1. Succinate:(acceptor) oxidoreductase, EC 1.3.99.1
   Fumarate + FADH2 -> FAD + Succinate  (cytosol_0)
   Genes: (kb|g.1050.peg.3063) or (kb|g.1050.peg.2471)
Subsystem: Carbon fixation pathways in prokaryotes

1. Pyrophosphate phosphohydrolase, EC 3.6.1.1
   H2O + PPi -> 2 Phosphate + 2 H+  (cytosol_0)
   Genes: kb|g.1050.peg.2116
Subsystem: (aminomethyl)phosphonate degradation

1. rxn04712, EC 4.1.99.-
   Fumarate + 2-Methylnaphthalene -> Naphthyl-2-methyl-succinic acid  (cytosol_0)
   Genes: kb|g.1050.peg.852
Subsystem: Naphthalene degradation

1. L-2-amino-3-oxobutanoate decarboxylation (spontaneous)
   H+ + L-2-Amino-acetoacetate -> CO2 + Aminoacetone  (cytosol_0)
   Genes: unknown gene
Subsystem: aminopropanol phosphate biosynthesis II

1. 2-Aminoadipate 6-semialdehyde, EC 1.4.1.18
   2-Aminoadipate 6-semialdehyde -> H2O + H+ + delta1-Piperideine-6-L-carboxylate  (cytosol_0)
   Genes: unknown gene
Subsystem: Tropane, piperidine and pyridine alkaloid biosynthesis

1. UDP-N-acetyl-D-mannosamine:N-acetyl-beta-D-, EC 2.4.1.187
   UDP-N-acetyl-D-mannosamine + Undecaprenyl diphospho N-acetyl-glucosamine -> UDP + N-Acetyl-beta-D-mannosaminyl-1,4-N-acetyl-D- glucosaminyldiphosphoundecaprenol  (cytosol_0)
   Genes: unknown gene
Subsystem: poly(ribitol phosphate) wall teichoic acid biosynthesis I (B. subtilis)

1. (S)-3-methyl-2-oxopentanoate:NAD+ 2-oxidoreductase, EC 1.2.1.-, 1.2.1.25
   NAD + CoA + 3MOP -> NADH + CO2 + 2-Methylbutyryl-CoA  (cytosol_0)
   Genes: unknown gene
Subsystem: L-isoleucine degradation I

1. UDP-N-acetylglucosamine:undecaprenylphosphate N-acetylglucosamine -1-phosphate transferase, EC 2.7.8.33
   UDP-N-acetylglucosamine + Undecaprenylphosphate -> UMP + Undecaprenyl diphospho N-acetyl-glucosamine  (cytosol_0)
   Genes: unknown gene
Subsystem: enterobacterial common antigen biosynthesis

1. 4-Methyl-2-oxopentanoate:NAD+ oxidoreductase, EC 1.2.1.25
   NAD + CoA + 4MOP -> NADH + CO2 + Isovaleryl-CoA  (cytosol_0)
   Genes: unknown gene
Subsystem: L-leucine degradation I